L-tyrosine degradation II in an organism or community that the file does not name
Subsystem of GCA_025147485.1 (dienerlab/2026_strain_course), a genome-scale metabolic model of an organism or community that the file does not name. It holds 12 reactions and 2 genes.

1. methionine aminotransferase, EC 2.6.1.1, 2.6.1.57, 2.6.1.5, 2.6.1.27
   L-Tyrosine + 4-methylthio 2-oxobutyrate ⇌ L-Methionine + p-hydroxyphenylpyruvate  (cytosol)
   Genes: CP102263_1_2153 or CP102263_1_382

2. 2-keto-4-methylthiobutyrate transamination, EC 2.6.1.1, 2.6.1.57, 2.6.1.27
   L-Glutamate + 4-methylthio 2-oxobutyrate ⇌ 2-Oxoglutarate + L-Methionine  (cytosol)
   Genes: CP102263_1_2153 or CP102263_1_382
   KEGG R07396; MetaNetX MNXR95923

3. L-Aspartate:2-oxoglutarate aminotransferase, EC 2.6.1.1, 2.6.1.57, 2.6.1.27
   2-Oxoglutarate + L-Aspartate ⇌ L-Glutamate + Oxaloacetate  (cytosol)
   Genes: CP102263_1_2153 or CP102263_1_382
   KEGG R00355; MetaNetX MNXR96079

4. L-Tryptophan:2-oxoglutarate aminotransferase, EC 2.6.1.1, 2.6.1.57, 2.6.1.27
   2-Oxoglutarate + L-Tryptophan ⇌ L-Glutamate + Indolepyruvate  (cytosol)
   Genes: CP102263_1_2153 or CP102263_1_382
   KEGG R00684; MetaNetX MNXR104947

5. L-Phenylalanine:2-oxoglutarate aminotransferase, EC 2.6.1.1, 2.6.1.57, 2.6.1.27
   2-Oxoglutarate + L-Phenylalanine ⇌ L-Glutamate + Phenylpyruvate  (cytosol)
   Genes: CP102263_1_2153 or CP102263_1_382
   MetaNetX MNXR102631

6. L-Tyrosine:2-oxoglutarate aminotransferase, EC 2.6.1.1, 2.6.1.57, 2.6.1.27
   2-Oxoglutarate + L-Tyrosine ⇌ L-Glutamate + p-hydroxyphenylpyruvate  (cytosol)
   Genes: CP102263_1_2153 or CP102263_1_382
   KEGG R00734; MetaNetX MNXR105000

7. L-Cysteine:2-oxoglutarate aminotransferase, EC 2.6.1.1, 2.6.1.57, 2.6.1.27
   2-Oxoglutarate + L-Cysteine ⇌ L-Glutamate + Mercaptopyruvate  (cytosol)
   Genes: CP102263_1_2153 or CP102263_1_382
   KEGG R00895, R00896; MetaNetX MNXR96990

8. L-Cysteate:2-oxoglutarate aminotransferase, EC 2.6.1.1, 2.6.1.57, 2.6.1.27
   2-Oxoglutarate + L-Cysteate ⇌ L-Glutamate + 3-Sulfopyruvate  (cytosol)
   Genes: CP102263_1_2153 or CP102263_1_382
   KEGG R02433; MetaNetX MNXR95161

9. 3-Sulfino-L-alanine:2-oxoglutarate aminotransferase, EC 2.6.1.1, 2.6.1.57, 2.6.1.27
   2-Oxoglutarate + 3-Sulfinoalanine ⇌ L-Glutamate + 3-Sulfinopyruvate  (cytosol)
   Genes: CP102263_1_2153 or CP102263_1_382
   KEGG R02619; MetaNetX MNXR107620

10. 5-Hydroxy-L-tryptophan:2-oxoglutarate aminotransferase, EC 2.6.1.1, 2.6.1.57, 2.6.1.27
   2-Oxoglutarate + 5-Hydroxy-L-tryptophan ⇌ L-Glutamate + 5-Hydroxyindolepyruvate  (cytosol)
   Genes: CP102263_1_2153 or CP102263_1_382
   MetaNetX MNXR107675

11. L-erythro-4-Hydroxyglutamate:2-oxoglutarate aminotransferase, EC 2.6.1.1, 2.6.1.57, 2.6.1.27
   2-Oxoglutarate + (2S,4R)-2-amino-4-hydroxypentanedioate ⇌ L-Glutamate + (2R)-2-hydroxy-4-oxopentanedioate  (cytosol)
   Genes: CP102263_1_2153 or CP102263_1_382

12. L-arogenate:2-oxoglutarate aminotransferase, EC 2.6.1.1, 2.6.1.57, 2.6.1.27
   Oxaloacetate + Pretyrosine ⇌ L-Aspartate + Prephenate  (cytosol)
   Genes: CP102263_1_2153 or CP102263_1_382
   KEGG R01731; MetaNetX MNXR107146

Genes: CP102263_1_2153, CP102263_1_382